One subsystem of 156976.3 (emmamglass/ProbioticsAndWomensHealth), a genome-scale metabolic model of Corynebacterium riegelii: 15 reactions and 16 genes.
The model file names no subsystems; reactions are grouped by the subsystem or pathway that their identifiers have in BiGG, VMH, KEGG or MetaCyc, so a group may be only a fragment of its pathway.
The model names genes by KEGG entries, such as cii:CIMIT_09840. These are probably homologs, not this organism's own genes.

1. 4-imidazolone-5-propanoate amidohydrolase, EC 3.5.2.7
   4-Imidazolone-5-propanoate + H2O -> N-Formimino-L-glutamate  (cytosol)
   Genes: cii:CIMIT_09840

2. Imidazole acetaldehyde:NAD+ oxidoreductase, EC 1.2.1.3
   Imidazole acetaldehyde + H2O + NAD <-> 4-Imidazoleacetate + NADH + 2 H+  (cytosol)
   Genes: ccg:CCASEI_04100

3. 4,5-Dihydro-4-oxo-5-imidazolepropanoate hydro-lyase, EC 4.2.1.49
   4-Imidazolone-5-propanoate <-> Urocanate + H2O  (cytosol)
   Genes: cii:CIMIT_09845

4. Phosphoribosyladenosine Triphosphate:Pyrophosphate Phosphoribosyltransferase, EC 2.4.2.17
   ATP + PRPP -> PPi + H+ + Phosphoribosyl-ATP  (cytosol)
   Genes: cgv:CGLAU_06445

5. Phosphoribosyl-Atp Pyrophosphatase, EC 3.6.1.31
   Phosphoribosyl-ATP + H2O -> PPi + 2 H+ + Phosphoribosyl-AMP  (cytosol)
   Genes: cgv:CGLAU_06450

6. 1-(5-phospho-D-ribosyl)-AMP 1,6-hydrolase, EC 3.5.4.19
   Phosphoribosyl-AMP + H2O <-> phosphoribosylformiminoaicar-phosphate  (cytosol)
   Genes: cgv:CGLAU_08150

7. 1-(5-Phosphoribosyl)-5-[(5-Phosphoribosylamino)Methylideneamino]Imidazole-4-Carboxamide Ketol-Isomerase, EC 5.3.1.16
   phosphoribosylformiminoaicar-phosphate <-> phosphoribulosylformimino-AICAR-phosphate  (cytosol)
   Genes: asoc:CB4_00739

8. GLUTAMIDOTRANS-RXN, EC 2.4.2.-, 4.1.3.-, 4.3.2.10
   L-Glutamine + phosphoribulosylformimino-AICAR-phosphate -> D-erythro-imidazol-glycerol-phosphate + L-Glutamate + H+ + AICAR  (cytosol)
   Genes: cgv:CGLAU_08155 or cgv:CGLAU_08170

9. N-Formimino-L-glutamate formiminohydrolase, EC 3.5.3.8
   Formamide + L-Glutamate -> N-Formimino-L-glutamate + H2O  (cytosol)
   Genes: cgv:CGLAU_11635

10. 5-Amino-2-oxopentanoate:2-oxoglutarate aminotransferase, EC 2.6.1.9
   L-Glutamate + imidazole acetol-phosphate <-> 2-Oxoglutarate + L-histidinol-phosphate  (cytosol)
   Genes: cgv:CGLAU_08185

11. HISTIDPHOS-RXN, EC 3.1.3.15
   L-histidinol-phosphate + H2O -> Phosphate + L-Histidinol  (cytosol)
   Genes: ckp:ckrop_1443 or cted:CTEST_03340

12. Histidinol dehydrogenase, EC 1.1.1.23
   L-Histidinol + NAD <-> NADH + H+ + L-Histidinal  (cytosol)
   Genes: cgv:CGLAU_08190

13. Histidinal dehydrogenase, EC 1.1.1.23
   L-Histidinal + H2O + NAD <-> L-Histidine + NADH + 2 H+  (cytosol)
   Genes: cgv:CGLAU_08190

14. L-Histidine Ammonia-Lyase (Urocanate-Forming), EC 4.3.1.3
   L-Histidine -> Urocanate + NH3  (cytosol)
   Genes: cgv:CGLAU_11645

15. D-erythro-1-(Imidazol-4-yl)glycerol 3-phosphate hydro-lyase, EC 4.2.1.19
   D-erythro-imidazol-glycerol-phosphate -> imidazole acetol-phosphate + H2O  (cytosol)
   Genes: cii:CIMIT_07960

Subsystem: Histidine metabolism